One subsystem of AGORA2 Escherichia coli B799, a genome-scale metabolic model of Escherichia coli B799, version 2.01: 1156 reactions (part 5 of 6).

reaction | equation | compartment | EC | gene rule | PMID
D-Mannitol diffusion extracellular to periplasm | D-Mannitol [extracellular space] <-> D-Mannitol [periplasm] | several | - | - | -
mannitol transport via PEP:Pyr PTS, periplasmatic | D-Mannitol [periplasm] + Phosphoenolpyruvate [cytosol] -> D-Mannitol 1-phosphate [cytosol] + Pyruvate [cytosol] | several | - | - | -
3-(n-Morpholino)Propanesulfonic Acid diffusion extracellular to periplasm | 3-(n-Morpholino)Propanesulfonic Acid [extracellular space] <-> 3-(n-Morpholino)Propanesulfonic Acid [periplasm] | several | - | - | -
MOPS transport via ABC system, periplasmatic | ATP [cytosol] + Water [cytosol] + 3-(n-Morpholino)Propanesulfonic Acid [periplasm] -> ADP [cytosol] + proton [cytosol] + 3-(n-Morpholino)Propanesulfonic Acid [cytosol] + hydrogenphosphate [cytosol] | several | - | - | -
Menaquinone 7 secretion, periplasmatic | Menaquinone 7 [cytosol] -> Menaquinone 7 [periplasm] | several | - | - | -
Menaquinone 7 diffusion extracellular to periplasm | Menaquinone 7 [extracellular space] <-> Menaquinone 7 [periplasm] | several | - | - | -
Morphine 3-Glucuronide diffusion extracellular to periplasm | Morphine 3-Glucuronide [extracellular space] <-> Morphine 3-Glucuronide [periplasm] | several | - | - | -
Glucuronate transport in via proton symport Morphine 3-Glucuronide, periplasmatic | proton [periplasm] + Morphine 3-Glucuronide [periplasm] -> proton [cytosol] + Morphine 3-Glucuronide [cytosol] | several | - | - | -
Morphine 6-Glucuronide diffusion extracellular to periplasm | Morphine 6-Glucuronide [extracellular space] <-> Morphine 6-Glucuronide [periplasm] | several | - | - | -
Glucuronate transport in via proton symport Morphine 6-Glucuronide, periplasmatic | proton [periplasm] + Morphine 6-Glucuronide [periplasm] -> proton [cytosol] + Morphine 6-Glucuronide [cytosol] | several | - | - | -
beta-glucuronidase reaction product export Morphine, periplasmatic | Morphine [cytosol] -> Morphine [periplasm] | several | - | - | -
Morphine diffusion extracellular to periplasm | Morphine [extracellular space] <-> Morphine [periplasm] | several | - | - | -
methanesulfonate diffusion extracellular to periplasm | methanesulfonate [extracellular space] <-> methanesulfonate [periplasm] | several | - | - | -
methanesulfonate transport via ABC system (periplasm), periplasmatic | ATP [cytosol] + Water [cytosol] + methanesulfonate [periplasm] -> ADP [cytosol] + proton [cytosol] + methanesulfonate [cytosol] + hydrogenphosphate [cytosol] | several | - | - | -
Transport of Thf, Extracellular , periplasmatic | 5-Methyltetrahydrofolate [cytosol] -> 5-Methyltetrahydrofolate [periplasm] | several | - | - | -
Metronidazole Beta-D-Glucuronide diffusion extracellular to periplasm | Metronidazole Beta-D-Glucuronide [extracellular space] <-> Metronidazole Beta-D-Glucuronide [periplasm] | several | - | - | -
Glucuronate transport in via proton symport Metronidazole Beta-D-Glucuronide, periplasmatic | proton [periplasm] + Metronidazole Beta-D-Glucuronide [periplasm] -> proton [cytosol] + Metronidazole Beta-D-Glucuronide [cytosol] | several | - | - | -
beta-glucuronidase reaction product export Metronidazole, periplasmatic | Metronidazole [cytosol] -> Metronidazole [periplasm] | several | - | - | -
Metronidazole diffusion extracellular to periplasm | Metronidazole [extracellular space] <-> Metronidazole [periplasm] | several | - | - | -
Sodium diffusion extracellular to periplasm | Sodium [extracellular space] <-> Sodium [periplasm] | several | - | - | -
Nicotinic acid transport by proton symport reversible, periplasmatic | proton [cytosol] + Nicotinate [cytosol] <-> proton [periplasm] + Nicotinate [periplasm] | several | - | - | -
Nicotinate diffusion extracellular to periplasm | Nicotinate [extracellular space] <-> Nicotinate [periplasm] | several | - | - | -
Sodium Proton Antiporter (H:Na Is 1:1), periplasmatic | proton [periplasm] + Sodium [cytosol] <-> proton [cytosol] + Sodium [periplasm] | several | - | - | -
Nicotinamide transport by proton symport reversible, periplasmatic | proton [cytosol] + Nicotinamide [cytosol] <-> proton [periplasm] + Nicotinamide [periplasm] | several | - | - | -
Nicotinamide diffusion extracellular to periplasm | Nicotinamide [extracellular space] <-> Nicotinamide [periplasm] | several | - | - | -
Nitrosochloramphenicol diffusion extracellular to periplasm | Nitrosochloramphenicol [extracellular space] <-> Nitrosochloramphenicol [periplasm] | several | - | - | -
Transport of Ammonium ion, periplasmatic | Ammonium [periplasm] <-> Ammonium [cytosol] | several | - | - | -
Ammonium diffusion extracellular to periplasm | Ammonium [extracellular space] <-> Ammonium [periplasm] | several | - | - | -
NMN diffusion extracellular to periplasm | NMN [extracellular space] <-> NMN [periplasm] | several | - | - | -
NMN permease, periplasmatic | NMN [periplasm] -> NMN [cytosol] | several | - | - | -
Nitrite diffusion extracellular to periplasm | Nitrite [extracellular space] <-> Nitrite [periplasm] | several | - | - | -
nitrite transport in via proton symport, irreversible, periplasmatic | proton [periplasm] + Nitrite [periplasm] -> proton [cytosol] + Nitrite [cytosol] | several | - | - | -
nitrate transport in via nitrite antiport, periplasmatic | Nitrite [cytosol] + Nitrate [periplasm] -> Nitrite [periplasm] + Nitrate [cytosol] | several | - | - | -
Nitrate diffusion extracellular to periplasm | Nitrate [extracellular space] <-> Nitrate [periplasm] | several | - | - | -
nitrate transport via ABC system, periplasmatic | ATP [cytosol] + Water [cytosol] + Nitrate [periplasm] -> ADP [cytosol] + proton [cytosol] + Nitrate [cytosol] + hydrogenphosphate [cytosol] | several | 3.6.3.26 | - | -
nitrate transport in via proton symport, periplasmatic | proton [periplasm] + Nitrate [periplasm] -> proton [cytosol] + Nitrate [cytosol] | several | - | - | -
Nisoldipine (M5) Glucuronide diffusion extracellular to periplasm | Nisoldipine (M5) Glucuronide [extracellular space] <-> Nisoldipine (M5) Glucuronide [periplasm] | several | - | - | -
Glucuronate transport in via proton symport Nisoldipine (M5) Glucuronide, periplasmatic | proton [periplasm] + Nisoldipine (M5) Glucuronide [periplasm] -> proton [cytosol] + Nisoldipine (M5) Glucuronide [cytosol] | several | - | - | -
beta-glucuronidase reaction product export Nisoldipine (M5), periplasmatic | Nisoldipine (M5) [cytosol] -> Nisoldipine (M5) [periplasm] | several | - | - | -
Nisoldipine (M5) diffusion extracellular to periplasm | Nisoldipine (M5) [extracellular space] <-> Nisoldipine (M5) [periplasm] | several | - | - | -
Norverapamil Glucuronide diffusion extracellular to periplasm | Norverapamil Glucuronide [extracellular space] <-> Norverapamil Glucuronide [periplasm] | several | - | - | -
Glucuronate transport in via proton symport Norverapamil Glucuronide, periplasmatic | proton [periplasm] + Norverapamil Glucuronide [periplasm] -> proton [cytosol] + Norverapamil Glucuronide [cytosol] | several | - | - | -
Norverapamil diffusion extracellular to periplasm | Norverapamil [extracellular space] <-> Norverapamil [periplasm] | several | - | - | -
Nitrazepam, Benzalin, Neozepam diffusion extracellular to periplasm | Nitrazepam, Benzalin, Neozepam [extracellular space] <-> Nitrazepam, Benzalin, Neozepam [periplasm] | several | - | - | -
N-Hydroxylated Phenacetin Glucuronide diffusion extracellular to periplasm | N-Hydroxylated Phenacetin Glucuronide [extracellular space] <-> N-Hydroxylated Phenacetin Glucuronide [periplasm] | several | - | - | -
Glucuronate transport in via proton symport N-Hydroxylated Phenacetin Glucuronide, periplasmatic | N-Hydroxylated Phenacetin Glucuronide [periplasm] + proton [periplasm] -> N-Hydroxylated Phenacetin Glucuronide [cytosol] + proton [cytosol] | several | - | - | -
beta-glucuronidase reaction product export N-Hydroxylated Phenacetin, periplasmatic | N-Hydroxylated Phenacetin [cytosol] -> N-Hydroxylated Phenacetin [periplasm] | several | - | - | -
N-Hydroxylated Phenacetin diffusion extracellular to periplasm | N-Hydroxylated Phenacetin [extracellular space] <-> N-Hydroxylated Phenacetin [periplasm] | several | - | - | -
O2 transport in via diffusion, periplasmatic | O2 [periplasm] -> O2 [cytosol] | several | - | - | -
O2 diffusion extracellular to periplasm | O2 [extracellular space] <-> O2 [periplasm] | several | - | - | -
octadecanoate (n-C18:0) diffusion extracellular to periplasm | octadecanoate (n-C18:0) [extracellular space] <-> octadecanoate (n-C18:0) [periplasm] | several | - | - | -
Octadecanoate transport via proton symport, periplasmatic | proton [periplasm] + octadecanoate (n-C18:0) [periplasm] -> proton [cytosol] + octadecanoate (n-C18:0) [cytosol] | several | - | - | -
O-Desmethylepigalantamine Glucuronide diffusion extracellular to periplasm | O-Desmethylepigalantamine Glucuronide [extracellular space] <-> O-Desmethylepigalantamine Glucuronide [periplasm] | several | - | - | -
Glucuronate transport in via proton symport O-Desmethylepigalantamine Glucuronide, periplasmatic | proton [periplasm] + O-Desmethylepigalantamine Glucuronide [periplasm] -> proton [cytosol] + O-Desmethylepigalantamine Glucuronide [cytosol] | several | - | - | -
beta-glucuronidase reaction product export O-Desmethylepigalantamine, periplasmatic | O-Desmethylepigalantamine [cytosol] -> O-Desmethylepigalantamine [periplasm] | several | - | - | -
O-Desmethylepigalantamine diffusion extracellular to periplasm | O-Desmethylepigalantamine [extracellular space] <-> O-Desmethylepigalantamine [periplasm] | several | - | - | -
O-Desmethylgalantamine Glucuronide diffusion extracellular to periplasm | O-Desmethylgalantamine Glucuronide [extracellular space] <-> O-Desmethylgalantamine Glucuronide [periplasm] | several | - | - | -
Glucuronate transport in via proton symport O-Desmethylgalantamine Glucuronide, periplasmatic | proton [periplasm] + O-Desmethylgalantamine Glucuronide [periplasm] -> proton [cytosol] + O-Desmethylgalantamine Glucuronide [cytosol] | several | - | - | -
beta-glucuronidase reaction product export O-Desmethylgalantamine, periplasmatic | O-Desmethylgalantamine [cytosol] -> O-Desmethylgalantamine [periplasm] | several | - | - | -
O-Desmethylgalantamine diffusion extracellular to periplasm | O-Desmethylgalantamine [extracellular space] <-> O-Desmethylgalantamine [periplasm] | several | - | - | -
Etravarine Monohydroxylated Glucuronide (M7) diffusion extracellular to periplasm | Etravarine Monohydroxylated Glucuronide (M7) [extracellular space] <-> Etravarine Monohydroxylated Glucuronide (M7) [periplasm] | several | - | - | -
Glucuronate transport in via proton symport Etravarine Monohydroxylated Glucuronide (M7), periplasmatic | proton [periplasm] + Etravarine Monohydroxylated Glucuronide (M7) [periplasm] -> proton [cytosol] + Etravarine Monohydroxylated Glucuronide (M7) [cytosol] | several | - | - | -
beta-glucuronidase reaction product export Etravarine Monohydroxylated (M1  M2  M3), periplasmatic | Etravarine Monohydroxylated (M1, M2, M3) [cytosol] -> Etravarine Monohydroxylated (M1, M2, M3) [periplasm] | several | - | - | -
Etravarine Monohydroxylated (M1, M2, M3) diffusion extracellular to periplasm | Etravarine Monohydroxylated (M1, M2, M3) [extracellular space] <-> Etravarine Monohydroxylated (M1, M2, M3) [periplasm] | several | - | - | -
Phenobarbital O-Glucuronide diffusion extracellular to periplasm | Phenobarbital O-Glucuronide [extracellular space] <-> Phenobarbital O-Glucuronide [periplasm] | several | - | - | -
Glucuronate transport in via proton symport Phenobarbital O-Glucuronide, periplasmatic | proton [periplasm] + Phenobarbital O-Glucuronide [periplasm] -> proton [cytosol] + Phenobarbital O-Glucuronide [cytosol] | several | - | - | -
beta-glucuronidase reaction product export P-Hydroxyphenobarbital, periplasmatic | P-Hydroxyphenobarbital [cytosol] -> P-Hydroxyphenobarbital [periplasm] | several | - | - | -
P-Hydroxyphenobarbital diffusion extracellular to periplasm | P-Hydroxyphenobarbital [extracellular space] <-> P-Hydroxyphenobarbital [periplasm] | several | - | - | -
Oxalate secretion by diffusion, periplasmatic | oxalate(2-) [cytosol] -> oxalate(2-) [periplasm] | several | - | - | -
oxalate(2-) diffusion extracellular to periplasm | oxalate(2-) [extracellular space] <-> oxalate(2-) [periplasm] | several | - | - | -
phenylacetate diffusion extracellular to periplasm | phenylacetate [extracellular space] <-> phenylacetate [periplasm] | several | - | - | -
phenylacetate transport in via proton symporter, periplasmatic | proton [periplasm] + phenylacetate [periplasm] <-> proton [cytosol] + phenylacetate [cytosol] | several | - | - | -
Lead diffusion extracellular to periplasm | Lead [extracellular space] <-> Lead [periplasm] | several | - | - | -
Lead (Pb+2) ABC transporter, periplasmatic | ATP [cytosol] + Water [cytosol] + Lead [cytosol] -> ADP [cytosol] + proton [cytosol] + Lead [periplasm] + hydrogenphosphate [cytosol] | several | - | - | -
p-Cresol diffusion extracellular to periplasm | p-Cresol [extracellular space] <-> p-Cresol [periplasm] | several | - | - | -
p-cresol transport via proton symport, periplasmatic | proton [periplasm] + p-Cresol [periplasm] <-> proton [cytosol] + p-Cresol [cytosol] | several | - | - | -
Protoheme diffusion extracellular to periplasm | Protoheme [extracellular space] <-> Protoheme [periplasm] | several | - | - | -
Heme transport via ABC system, periplasmatic | ATP [cytosol] + Water [cytosol] + Protoheme [periplasm] -> ADP [cytosol] + proton [cytosol] + Protoheme [cytosol] + hydrogenphosphate [cytosol] | several | - | - | -
L-phenylalanine diffusion extracellular to periplasm | L-phenylalanine [extracellular space] <-> L-phenylalanine [periplasm] | several | - | - | -
L-phenylalanine transport via proton symport, periplasmatic | proton [periplasm] + L-phenylalanine [periplasm] -> proton [cytosol] + L-phenylalanine [cytosol] | several | - | - | -
Transport of L-Phenylalanine  via Diffusion, periplasmatic | L-phenylalanine [periplasm] <-> L-phenylalanine [cytosol] | several | - | - | -
3-(3-Hydroxyphenyl)Propionate Glucuronide diffusion extracellular to periplasm | 3-(3-Hydroxyphenyl)Propionate Glucuronide [extracellular space] <-> 3-(3-Hydroxyphenyl)Propionate Glucuronide [periplasm] | several | - | - | -
Glucuronate transport in via proton symport 3-(3-Hydroxyphenyl)Propionate Glucuronide, periplasmatic | proton [periplasm] + 3-(3-Hydroxyphenyl)Propionate Glucuronide [periplasm] -> proton [cytosol] + 3-(3-Hydroxyphenyl)Propionate Glucuronide [cytosol] | several | - | - | -
beta-glucuronidase reaction product export 3-(3-hydroxyphenyl)propionate, periplasmatic | p-hydroxyphenylpropionic acid [cytosol] -> p-hydroxyphenylpropionic acid [periplasm] | several | - | - | -
p-hydroxyphenylpropionic acid diffusion extracellular to periplasm | p-hydroxyphenylpropionic acid [extracellular space] <-> p-hydroxyphenylpropionic acid [periplasm] | several | - | - | -
Phenacetin Glucuronide diffusion extracellular to periplasm | Phenacetin Glucuronide [extracellular space] <-> Phenacetin Glucuronide [periplasm] | several | - | - | -
Glucuronate transport in via proton symport Phenacetin Glucuronide, periplasmatic | proton [periplasm] + Phenacetin Glucuronide [periplasm] -> proton [cytosol] + Phenacetin Glucuronide [cytosol] | several | - | - | -
Pimelate diffusion extracellular to periplasm | Pimelate [extracellular space] <-> Pimelate [periplasm] | several | - | - | -
pimelate transport via diffusion, reversible, periplasmatic | Pimelate [periplasm] <-> Pimelate [cytosol] | several | - | - | -
phosphate transport via ABC system, periplasmatic | ATP [cytosol] + Water [cytosol] + hydrogenphosphate [periplasm] -> ADP [cytosol] + proton [cytosol] + 2 hydrogenphosphate [cytosol] | several | - | - | -
PIt6b irreversible, periplasmatic | proton [periplasm] + hydrogenphosphate [periplasm] -> proton [cytosol] + hydrogenphosphate [cytosol] | several | - | - | -
PIt7ir, periplasmatic | 3 Sodium [periplasm] + hydrogenphosphate [periplasm] -> 3 Sodium [cytosol] + hydrogenphosphate [cytosol] | several | - | - | -
hydrogenphosphate diffusion extracellular to periplasm | hydrogenphosphate [extracellular space] <-> hydrogenphosphate [periplasm] | several | - | - | -
(R)-Pantothenate diffusion extracellular to periplasm | (R)-Pantothenate [extracellular space] <-> (R)-Pantothenate [periplasm] | several | - | - | -
Pantothenate sodium symporter, periplasmatic | Sodium [periplasm] + (R)-Pantothenate [periplasm] -> Sodium [cytosol] + (R)-Pantothenate [cytosol] | several | - | - | -
Propionate transport via proton symport reversible, periplasmatic | proton [cytosol] + Propionate [cytosol] <-> proton [periplasm] + Propionate [periplasm] | several | - | - | -
propionate diffusion extracellular to periplasm | Propionate [extracellular space] <-> Propionate [periplasm] | several | - | - | -
Diphosphate exporter, periplasmatic | Diphosphate [cytosol] -> Diphosphate [periplasm] | several | - | - | -
Diphosphate diffusion extracellular to periplasm | Diphosphate [extracellular space] <-> Diphosphate [periplasm] | several | - | - | -
Phenylpropanoate diffusion extracellular to periplasm | Phenylpropanoate [extracellular space] <-> Phenylpropanoate [periplasm] | several | - | - | -
3-phenylpropionate transport via proton symport, reversible, periplasmatic | proton [periplasm] + Phenylpropanoate [periplasm] <-> proton [cytosol] + Phenylpropanoate [cytosol] | several | - | - | -
Probenecid Acyl Beta-D-Glucuronide diffusion extracellular to periplasm | Probenecid Acyl Beta-D-Glucuronide [extracellular space] <-> Probenecid Acyl Beta-D-Glucuronide [periplasm] | several | - | - | -
Glucuronate transport in via proton symport Probenecid Acyl Beta-D-Glucuronide, periplasmatic | proton [periplasm] + Probenecid Acyl Beta-D-Glucuronide [periplasm] -> proton [cytosol] + Probenecid Acyl Beta-D-Glucuronide [cytosol] | several | - | - | -
beta-glucuronidase reaction product export Probenecid, periplasmatic | Probenecid [cytosol] -> Probenecid [periplasm] | several | - | - | -
Probenecid diffusion extracellular to periplasm | Probenecid [extracellular space] <-> Probenecid [periplasm] | several | - | - | -
Prontosil Glucuronide diffusion extracellular to periplasm | Prontosil Glucuronide [extracellular space] <-> Prontosil Glucuronide [periplasm] | several | - | - | -
Glucuronate transport in via proton symport Prontosil Glucuronide, periplasmatic | proton [periplasm] + Prontosil Glucuronide [periplasm] -> proton [cytosol] + Prontosil Glucuronide [cytosol] | several | - | - | -
beta-glucuronidase reaction product export Prontosil, periplasmatic | Prontosil [cytosol] -> Prontosil [periplasm] | several | - | - | -
Prontosil diffusion extracellular to periplasm | Prontosil [extracellular space] <-> Prontosil [periplasm] | several | - | - | -
Propranolol Glucuronide diffusion extracellular to periplasm | Propranolol Glucuronide [extracellular space] <-> Propranolol Glucuronide [periplasm] | several | - | - | -
Glucuronate transport in via proton symport Propranolol Glucuronide, periplasmatic | proton [periplasm] + Propranolol Glucuronide [periplasm] -> proton [cytosol] + Propranolol Glucuronide [cytosol] | several | - | - | -
beta-glucuronidase reaction product export Propranolol, periplasmatic | Propranolol [cytosol] -> Propranolol [periplasm] | several | - | - | -
Propranolol diffusion extracellular to periplasm | Propranolol [extracellular space] <-> Propranolol [periplasm] | several | - | - | -
L-proline diffusion extracellular to periplasm | L-proline [extracellular space] <-> L-proline [periplasm] | several | - | - | -
Transport of Proline via Pat4, periplasmatic | L-proline [periplasm] <-> L-proline [cytosol] | several | - | - | -
L-proline transport via ABC system, periplasmatic | ATP [cytosol] + Water [cytosol] + L-proline [periplasm] -> ADP [cytosol] + proton [cytosol] + hydrogenphosphate [cytosol] + L-proline [cytosol] | several | - | - | -
L proline transport in via proton symport, periplasmatic | proton [periplasm] + L-proline [periplasm] -> proton [cytosol] + L-proline [cytosol] | several | - | - | -
Na+/Proline-L Symporter, periplasmatic | Sodium [periplasm] + L-proline [periplasm] -> Sodium [cytosol] + L-proline [cytosol] | several | - | - | -
Paroxetine Mii Glucuronide diffusion extracellular to periplasm | Paroxetine Mii Glucuronide [extracellular space] <-> Paroxetine Mii Glucuronide [periplasm] | several | - | - | -
Glucuronate transport in via proton symport Paroxetine Mii Glucuronide, periplasmatic | proton [periplasm] + Paroxetine Mii Glucuronide [periplasm] -> proton [cytosol] + Paroxetine Mii Glucuronide [cytosol] | several | - | - | -
beta-glucuronidase reaction product export Paroxetine Mii, periplasmatic | Paroxetine Mii [cytosol] -> Paroxetine Mii [periplasm] | several | - | - | -
Paroxetine Mii diffusion extracellular to periplasm | Paroxetine Mii [extracellular space] <-> Paroxetine Mii [periplasm] | several | - | - | -
Paroxetine Mi Glucuronide diffusion extracellular to periplasm | Paroxetine Mi Glucuronide [extracellular space] <-> Paroxetine Mi Glucuronide [periplasm] | several | - | - | -
Glucuronate transport in via proton symport Paroxetine Mi Glucuronide, periplasmatic | proton [periplasm] + Paroxetine Mi Glucuronide [periplasm] -> proton [cytosol] + Paroxetine Mi Glucuronide [cytosol] | several | - | - | -
beta-glucuronidase reaction product export Paroxetine Mi, periplasmatic | Paroxetine Mi [cytosol] -> Paroxetine Mi [periplasm] | several | - | - | -
Paroxetine Mi diffusion extracellular to periplasm | Paroxetine Mi [extracellular space] <-> Paroxetine Mi [periplasm] | several | - | - | -
pitavastatin-glucuronide diffusion extracellular to periplasm | pitavastatin-glucuronide [extracellular space] <-> pitavastatin-glucuronide [periplasm] | several | - | - | -
Glucuronate transport in via proton symport pitavastatin-glucuronide, periplasmatic | proton [periplasm] + pitavastatin-glucuronide [periplasm] -> proton [cytosol] + pitavastatin-glucuronide [cytosol] | several | - | - | -
beta-glucuronidase reaction product export pitavastatin, periplasmatic | pitavastatin [cytosol] -> pitavastatin [periplasm] | several | - | - | -
pitavastatin diffusion extracellular to periplasm | pitavastatin [extracellular space] <-> pitavastatin [periplasm] | several | - | - | -
pravastatin glucuronide diffusion extracellular to periplasm | pravastatin glucuronide [extracellular space] <-> pravastatin glucuronide [periplasm] | several | - | - | -
Glucuronate transport in via proton symport pravastatin glucuronide, periplasmatic | proton [periplasm] + pravastatin glucuronide [periplasm] -> proton [cytosol] + pravastatin glucuronide [cytosol] | several | - | - | -
beta-glucuronidase reaction product export pravastatin, periplasmatic | pravastatin [cytosol] -> pravastatin [periplasm] | several | - | - | -
pravastatin diffusion extracellular to periplasm | pravastatin [extracellular space] <-> pravastatin [periplasm] | several | - | - | -
Pyridoxamine diffusion extracellular to periplasm | Pyridoxamine [extracellular space] <-> Pyridoxamine [periplasm] | several | - | - | -
Pyridoxamine transport via ECF transporter, periplasmatic | ATP [cytosol] + Water [cytosol] + Pyridoxamine [periplasm] -> ADP [cytosol] + proton [cytosol] + hydrogenphosphate [cytosol] + Pyridoxamine [cytosol] | several | - | - | -
Pyridoxine diffusion extracellular to periplasm | Pyridoxine [extracellular space] <-> Pyridoxine [periplasm] | several | - | - | -
Pyridoxine transport via ECF transporter, periplasmatic | ATP [cytosol] + Water [cytosol] + Pyridoxine [periplasm] -> ADP [cytosol] + proton [cytosol] + hydrogenphosphate [cytosol] + Pyridoxine [cytosol] | several | - | - | -
Pyridoxal diffusion extracellular to periplasm | Pyridoxal [extracellular space] <-> Pyridoxal [periplasm] | several | - | - | -
Pyridoxal transport via ECF transporter, periplasmatic | ATP [cytosol] + Water [cytosol] + Pyridoxal [periplasm] -> ADP [cytosol] + proton [cytosol] + hydrogenphosphate [cytosol] + Pyridoxal [cytosol] | several | - | - | -
Lactam N-Glucuronide Of R406 diffusion extracellular to periplasm | Lactam N-Glucuronide Of R406 [extracellular space] <-> Lactam N-Glucuronide Of R406 [periplasm] | several | - | - | -
Glucuronate transport in via proton symport Lactam N-Glucuronide Of R406, periplasmatic | proton [periplasm] + Lactam N-Glucuronide Of R406 [periplasm] -> proton [cytosol] + Lactam N-Glucuronide Of R406 [cytosol] | several | - | - | -
beta-glucuronidase reaction product export R406, periplasmatic | R406 [cytosol] -> R406 [periplasm] | several | - | - | -
R406 diffusion extracellular to periplasm | R406 [extracellular space] <-> R406 [periplasm] | several | - | - | -
Glucuronide R529 diffusion extracellular to periplasm | Glucuronide R529 [extracellular space] <-> Glucuronide R529 [periplasm] | several | - | - | -
Glucuronate transport in via proton symport Glucuronide R529, periplasmatic | proton [periplasm] + Glucuronide R529 [periplasm] -> proton [cytosol] + Glucuronide R529 [cytosol] | several | - | - | -
beta-glucuronidase reaction product export R529, periplasmatic | R529 [cytosol] -> R529 [periplasm] | several | - | - | -
R529 diffusion extracellular to periplasm | R529 [extracellular space] <-> R529 [periplasm] | several | - | - | -
R788 (Fostamatinib) diffusion extracellular to periplasm | R788 (Fostamatinib) [extracellular space] <-> R788 (Fostamatinib) [periplasm] | several | - | - | -
regorafenib-N-?î?Ö-glucuronide diffusion extracellular to periplasm | regorafenib-N-ß-glucuronide [extracellular space] <-> regorafenib-N-ß-glucuronide [periplasm] | several | - | - | -
Glucuronate transport in via proton symport regorafenib-glucuronide, periplasmatic | proton [periplasm] + regorafenib-N-ß-glucuronide [periplasm] -> proton [cytosol] + regorafenib-N-ß-glucuronide [cytosol] | several | - | - | -
beta-glucuronidase reaction product export regorafenib, periplasmatic | Regorafenib [cytosol] -> Regorafenib [periplasm] | several | - | - | -
Regorafenib diffusion extracellular to periplasm | Regorafenib [extracellular space] <-> Regorafenib [periplasm] | several | - | - | -
Repaglinide Acyl-Beta-D-Glucuronide diffusion extracellular to periplasm | Repaglinide Acyl-Beta-D-Glucuronide [extracellular space] <-> Repaglinide Acyl-Beta-D-Glucuronide [periplasm] | several | - | - | -
Glucuronate transport in via proton symport Repaglinide Acyl-Beta-D-Glucuronide, periplasmatic | proton [periplasm] + Repaglinide Acyl-Beta-D-Glucuronide [periplasm] -> proton [cytosol] + Repaglinide Acyl-Beta-D-Glucuronide [cytosol] | several | - | - | -
beta-glucuronidase reaction product export Repaglinide, periplasmatic | Repaglinide [cytosol] -> Repaglinide [periplasm] | several | - | - | -
Repaglinide diffusion extracellular to periplasm | Repaglinide [extracellular space] <-> Repaglinide [periplasm] | several | - | - | -
Riboflavin diffusion extracellular to periplasm | Riboflavin [extracellular space] <-> Riboflavin [periplasm] | several | - | - | -
riboflavin transport in via proton symport reversible, periplasmatic | proton [periplasm] + Riboflavin [periplasm] <-> proton [cytosol] + Riboflavin [cytosol] | several | - | - | -
D-ribose diffusion extracellular to periplasm | D-ribose [extracellular space] <-> D-ribose [periplasm] | several | - | - | -
D-ribose transport via ABC system, periplasmatic | ATP [cytosol] + Water [cytosol] + D-ribose [periplasm] -> ADP [cytosol] + proton [cytosol] + hydrogenphosphate [cytosol] + D-ribose [cytosol] | several | 3.6.3.17 | - | -
D-ribose transport out via ABC system, periplasmatic | ATP [cytosol] + Water [cytosol] + D-ribose [cytosol] -> ADP [cytosol] + proton [cytosol] + hydrogenphosphate [cytosol] + D-ribose [periplasm] | several | - | - | -
L-Rhamnose diffusion extracellular to periplasm | L-Rhamnose [extracellular space] <-> L-Rhamnose [periplasm] | several | - | - | -
L-rhamnose transport via proton symport, periplasmatic | proton [periplasm] + L-Rhamnose [periplasm] <-> proton [cytosol] + L-Rhamnose [cytosol] | several | - | - | -
SKF 104557 Carbamyl Glucuronide diffusion extracellular to periplasm | SKF 104557 Carbamyl Glucuronide [extracellular space] <-> SKF 104557 Carbamyl Glucuronide [periplasm] | several | - | - | -
Glucuronate transport in via proton symport SKF 104557 Carbamyl Glucuronide, periplasmatic | proton [periplasm] + SKF 104557 Carbamyl Glucuronide [periplasm] -> proton [cytosol] + SKF 104557 Carbamyl Glucuronide [cytosol] | several | - | - | -
beta-glucuronidase reaction product export SKF 104557  (N-Despropyl Ropinirole), periplasmatic | SKF 104557 (N-Despropyl Ropinirole) [cytosol] -> SKF 104557 (N-Despropyl Ropinirole) [periplasm] | several | - | - | -
SKF 104557  (N-Despropyl Ropinirole) diffusion extracellular to periplasm | SKF 104557 (N-Despropyl Ropinirole) [extracellular space] <-> SKF 104557 (N-Despropyl Ropinirole) [periplasm] | several | - | - | -
SKF 96990 Glucuronide diffusion extracellular to periplasm | SKF 96990 Glucuronide [extracellular space] <-> SKF 96990 Glucuronide [periplasm] | several | - | - | -
Glucuronate transport in via proton symport SKF 96990 Glucuronide, periplasmatic | proton [periplasm] + SKF 96990 Glucuronide [periplasm] -> proton [cytosol] + SKF 96990 Glucuronide [cytosol] | several | - | - | -
beta-glucuronidase reaction product export SKF 96990, periplasmatic | SKF 96990 [cytosol] -> SKF 96990 [periplasm] | several | - | - | -
SKF 96990 diffusion extracellular to periplasm | SKF 96990 [extracellular space] <-> SKF 96990 [periplasm] | several | - | - | -
SKF 89124 Glucuronide diffusion extracellular to periplasm | SKF 89124 Glucuronide [extracellular space] <-> SKF 89124 Glucuronide [periplasm] | several | - | - | -
Glucuronate transport in via proton symport SKF 89124 Glucuronide, periplasmatic | proton [periplasm] + SKF 89124 Glucuronide [periplasm] -> proton [cytosol] + SKF 89124 Glucuronide [cytosol] | several | - | - | -
beta-glucuronidase reaction product export Hydroxy Ropinirole, periplasmatic | Hydroxy Ropinirole [cytosol] -> Hydroxy Ropinirole [periplasm] | several | - | - | -
Hydroxy Ropinirole diffusion extracellular to periplasm | Hydroxy Ropinirole [extracellular space] <-> Hydroxy Ropinirole [periplasm] | several | - | - | -
rosuvastatin-glucuronide diffusion extracellular to periplasm | rosuvastatin-glucuronide [extracellular space] <-> rosuvastatin-glucuronide [periplasm] | several | - | - | -
Glucuronate transport in via proton symport rosuvastatin-glucuronide, periplasmatic | proton [periplasm] + rosuvastatin-glucuronide [periplasm] -> proton [cytosol] + rosuvastatin-glucuronide [cytosol] | several | - | - | -
beta-glucuronidase reaction product export rosuvastatin, periplasmatic | rosuvastatin [cytosol] -> rosuvastatin [periplasm] | several | - | - | -
rosuvastatin diffusion extracellular to periplasm | rosuvastatin [extracellular space] <-> rosuvastatin [periplasm] | several | - | - | -
R-6-Hydroxywarfarin Glucuronate diffusion extracellular to periplasm | R-6-Hydroxywarfarin Glucuronate [extracellular space] <-> R-6-Hydroxywarfarin Glucuronate [periplasm] | several | - | - | -
Glucuronate transport in via proton symport R-6-Hydroxywarfarin Glucuronate, periplasmatic | R-6-Hydroxywarfarin Glucuronate [periplasm] + proton [periplasm] -> R-6-Hydroxywarfarin Glucuronate [cytosol] + proton [cytosol] | several | - | - | -
beta-glucuronidase reaction product export R-6-Hydroxywarfarin, periplasmatic | R-6-Hydroxywarfarin [cytosol] -> R-6-Hydroxywarfarin [periplasm] | several | - | - | -
R-6-Hydroxywarfarin diffusion extracellular to periplasm | R-6-Hydroxywarfarin [extracellular space] <-> R-6-Hydroxywarfarin [periplasm] | several | - | - | -
R-7-Hydroxy Warfarin Glucuronate diffusion extracellular to periplasm | R-7-Hydroxy Warfarin Glucuronate [extracellular space] <-> R-7-Hydroxy Warfarin Glucuronate [periplasm] | several | - | - | -
Glucuronate transport in via proton symport R-7-Hydroxy Warfarin Glucuronate, periplasmatic | R-7-Hydroxy Warfarin Glucuronate [periplasm] + proton [periplasm] -> R-7-Hydroxy Warfarin Glucuronate [cytosol] + proton [cytosol] | several | - | - | -
beta-glucuronidase reaction product export R-7-Hydroxywarfarin, periplasmatic | R-7-Hydroxywarfarin [cytosol] -> R-7-Hydroxywarfarin [periplasm] | several | - | - | -
R-7-Hydroxywarfarin diffusion extracellular to periplasm | R-7-Hydroxywarfarin [extracellular space] <-> R-7-Hydroxywarfarin [periplasm] | several | - | - | -
R-8-Hydroxywarfarin Glucuronate diffusion extracellular to periplasm | R-8-Hydroxywarfarin Glucuronate [extracellular space] <-> R-8-Hydroxywarfarin Glucuronate [periplasm] | several | - | - | -
Glucuronate transport in via proton symport R-8-Hydroxywarfarin Glucuronate, periplasmatic | R-8-Hydroxywarfarin Glucuronate [periplasm] + proton [periplasm] -> R-8-Hydroxywarfarin Glucuronate [cytosol] + proton [cytosol] | several | - | - | -
beta-glucuronidase reaction product export R-8-Hydroxywarfarin, periplasmatic | R-8-Hydroxywarfarin [cytosol] -> R-8-Hydroxywarfarin [periplasm] | several | - | - | -
R-8-Hydroxywarfarin diffusion extracellular to periplasm | R-8-Hydroxywarfarin [extracellular space] <-> R-8-Hydroxywarfarin [periplasm] | several | - | - | -
Salicin diffusion extracellular to periplasm | Salicin [extracellular space] <-> Salicin [periplasm] | several | - | - | -
salicin transport via PEP:Pyr PTS, periplasmatic | Phosphoenolpyruvate [cytosol] + Salicin [periplasm] -> Pyruvate [cytosol] + Salicin 6-phosphate [cytosol] | several | - | - | -
D-glucitol diffusion extracellular to periplasm | D-glucitol [extracellular space] <-> D-glucitol [periplasm] | several | - | - | -
D sorbitol transport via PEPPyr PTS, periplasmatic | Phosphoenolpyruvate [cytosol] + D-glucitol [periplasm] -> Pyruvate [cytosol] + D-Sorbitol 6-phosphate [cytosol] | several | - | - | -
beta-glucuronidase reaction product export Sb-611855 (Intermediate Of M3), periplasmatic | Sb-611855 (Intermediate Of M3) [cytosol] -> Sb-611855 (Intermediate Of M3) [periplasm] | several | - | - | -
Sb-611855 (Intermediate Of M3) diffusion extracellular to periplasm | Sb-611855 (Intermediate Of M3) [extracellular space] <-> Sb-611855 (Intermediate Of M3) [periplasm] | several | - | - | -
beta-glucuronidase reaction product export Sb_Y (Intermediate Of M4), periplasmatic | Sb_Y (Intermediate Of M4) [cytosol] -> Sb_Y (Intermediate Of M4) [periplasm] | several | - | - | -
Sb_Y (Intermediate Of M4) diffusion extracellular to periplasm | Sb_Y (Intermediate Of M4) [extracellular space] <-> Sb_Y (Intermediate Of M4) [periplasm] | several | - | - | -
SCH 488128 diffusion extracellular to periplasm | SCH 488128 [extracellular space] <-> SCH 488128 [periplasm] | several | - | - | -
Glucuronate transport in via proton symport SCH 488128, periplasmatic | proton [periplasm] + SCH 488128 [periplasm] -> proton [cytosol] + SCH 488128 [cytosol] | several | - | - | -

Subsystem: Transport, periplasmatic